Nucleotide sugar metabolism in Cutibacterium acnes HL043PA1
Subsystem of AGORA2 Cutibacterium acnes HL043PA1, a genome-scale metabolic model of Cutibacterium acnes HL043PA1, version 2.01. It holds 3 reactions and 5 genes.

- CDP-3,6-dideoxy-D-glucose ⇌ CDP-3,6-dideoxy-D-mannose in the cytosol. CDP-3,6-dideoxy-D-glucose 2-epimerase, encoded by HMPREF9570_RS09055.
- dTTP + D-Glucose 1-phosphate + H+ → dTDP-glucose(2-) + Diphosphate in the cytosol. Glucose-1-Phosphate Thymidylyltransferase (EC 2.7.7.24), encoded by HMPREF9570_RS10110 or WP_002515732.1.
- ATP + alpha-D-Ribose 5-phosphate ⇌ ADP + H+ + D-Ribose 1,5-bisphosphate in the cytosol. ATP:D-ribose-5-phosphate 1-phosphotransferase, encoded by WP_002518996.1 or HMPREF9570_RS07390.